Pathway: Cobalamin transport and metabolism - Pseudomonas sp. JY-Q
KEGG pathway psjy04980
Organism: Pseudomonas sp. JY-Q (Prokaryotes > Bacteria > other Gammaproteobacteria > Pseudomonas)
Derived from the reference map by orthology, which does not show that the pathway is active here.
Class: Organismal Systems > Digestive system

## Interactions and regulation (reference wiring, genes placed by orthology)
- Key: -> activation, -| inhibition, => induced expression, =| repressed expression, --- binding, -+- dissociation, ..> indirect effect, -/- lost interaction, ... state change.
- AA098_05315 [MMAB] -> Cob(II)alamin (binding/association)

## Genes
- AA098_05315: ATP--cobalamin adenosyltransferase [K00798; EC 2.5.1.17]
- AA098_10655: methionine synthase [K00548; EC 2.1.1.13]
